Alternate Carbon and Nitrogen source, D Amino acids Metabolism in an organism or community that the file does not name
Subsystem of SRR9220460.asm1 (Gibbons-Lab/2021_microbiome_course_data), a genome-scale metabolic model of an organism or community that the file does not name. It holds 3 reactions and 1 gene.
The model file names no subsystems; reactions are grouped by the subsystem or pathway that their identifiers have in BiGG, VMH, KEGG or MetaCyc, so a group may be only a fragment of its pathway.

reaction | equation | compartment | EC | gene rule | PMID
Cysteine racemase | L-Cysteine <-> D-Cysteine | cytosol | - | k141_406_96 | -
Methionine racemase | L-Methionine <-> D-Methionine | cytosol | - | k141_406_96 | -
D Amino acid dehydrogenase  D met | FAD + H2O + D-Methionine -> 2-keto-4-methylthiobutyrate + FADH2 + Ammonium | cytosol | - | - | -